One subsystem of AGORA2 Haemophilus influenzae R2866, a genome-scale metabolic model of Haemophilus influenzae R2866, version 2.01: 11 reactions and 10 genes.
Reactions are grouped by the subsystem they have in other AGORA2 strains.

reaction | equation | compartment | EC | gene rule | PMID
adenylsuccinate lyase | N6-(1,2-Dicarboxyethyl)-AMP <-> AMP + Fumarate | cytoplasm | 4.3.2.2 | R2866_RS09260 | -
adenylosuccinate lyase | (S)-2-[5-Amino-1-(5-phospho-D-ribosyl)imidazole-4-carboxamido]succinate <-> 5-Amino-1-(5-Phospho-D-ribosyl)imidazole-4-carboxamide + Fumarate | cytoplasm | 4.3.2.2 | R2866_RS09260 | -
Phosphoribosylaminoimidazolecarboxamide Formyltransferase | 10-Formyltetrahydrofolate + 5-Amino-1-(5-Phospho-D-ribosyl)imidazole-4-carboxamide <-> 5-Formamido-1-(5-phospho-D-ribosyl)imidazole-4-carboxamide + 5,6,7,8-Tetrahydrofolate | cytoplasm | 2.1.2.3 | 262728.5.366_12.peg | -
IMP Cyclohydrolase | H2O + IMP <-> 5-Formamido-1-(5-phospho-D-ribosyl)imidazole-4-carboxamide | cytoplasm | 2.1.2.3, 3.5.4.10 | 262728.5.366_12.peg | -
Glutamine Phosphoribosyldiphosphate Amidotransferase | L-glutamine + H2O + 5-Phospho-alpha-D-ribose 1-diphosphate -> L-glutamate + Diphosphate + 5-Phospho-beta-D-ribosylamine | cytoplasm | 2.4.2.14 | 262728.5.681.peg | -
phosphoribosylglycinamide synthetase | ATP + Glycine + 5-Phospho-beta-D-ribosylamine -> ADP + N1-(5-Phospho-D-ribosyl)glycinamide + H+ + phosphate | cytoplasm | 6.3.4.13 | 262728.5.367.peg | -
phosphoribosylglycinamide formyltransferase, irreversible | 10-Formyltetrahydrofolate + N1-(5-Phospho-D-ribosyl)glycinamide -> N2-Formyl-N1-(5-phospho-D-ribosyl)glycinamide + H+ + 5,6,7,8-Tetrahydrofolate | cytoplasm | 2.1.2.2 | 262728.5.922_3.peg | -
Phosphoribosylformylglycinamidine Synthase | ATP + N2-Formyl-N1-(5-phospho-D-ribosyl)glycinamide + L-glutamine + H2O -> ADP + 2-(Formamido)-N1-(5-phospho-D-ribosyl)acetamidine + L-glutamate + H+ + phosphate | cytoplasm | 6.3.5.3 | 262728.5.215_5_6.peg or 262728.5.215_5_6.peg | -
phosphoribosylaminoimidazole synthase | ATP + 2-(Formamido)-N1-(5-phospho-D-ribosyl)acetamidine -> ADP + 5-amino-1-(5-phospho-D-ribosyl)imidazole + 2 H+ + phosphate | cytoplasm | 6.3.3.1 | 262728.5.923_8.peg | -
Phosphoribosylaminoimidazole carboxylase | 5-amino-1-(5-phospho-D-ribosyl)imidazole + ATP + Bicarbonate -> 5-amino-1-(5-phospho-D-ribosyl)imidazole-4-carboxylate + ADP + H+ + phosphate | cytoplasm | 4.1.1.21 | 262728.5.724_9.peg or 262728.5.725_22.peg | -
phosphoribosylaminoimidazolesuccinocarboxamide synthase | 5-amino-1-(5-phospho-D-ribosyl)imidazole-4-carboxylate + L-aspartate + ATP -> (S)-2-[5-Amino-1-(5-phospho-D-ribosyl)imidazole-4-carboxamido]succinate + ADP + H+ + phosphate | cytoplasm | 6.3.2.6 | 262728.5.1159_10.peg | -

Subsystem: Purine synthesis